One subsystem of EMBL GEMs Neisseria meningitidis MC58, a genome-scale metabolic model of Neisseria meningitidis MC58: 3 reactions and 3 genes.
The model file names no subsystems; reactions are grouped by the subsystem or pathway that their identifiers have in BiGG, VMH, KEGG or MetaCyc, so a group may be only a fragment of its pathway.

reaction | equation | compartment | EC | gene rule | PMID
Glutamine synthetase | ATP + L-Glutamate + Ammonium → ADP + L-Glutamine + H+ + Phosphate | cytosol | 6.3.1.2 | NP_273408.1 | -
Glutamate dehydrogenase  NAD | L-Glutamate + H2O + Nicotinamide adenine dinucleotide → 2-Oxoglutarate + H+ + Nicotinamide adenine dinucleotide - reduced + Ammonium | cytosol | 1.4.1.4 | NP_274485.1 or NP_274713.1 | -
Glutamate dehydrogenase (NADP) | L-Glutamate + H2O + Nicotinamide adenine dinucleotide phosphate ⇌ 2-Oxoglutarate + H+ + Nicotinamide adenine dinucleotide phosphate - reduced + Ammonium | cytosol | 1.4.1.4 | NP_274713.1 | -

Subsystem: Glutamate metabolism